One subsystem of reduced_model_ZeLa_P4_Bio144 (LewisLabUCSD/iCHO3K), a genome-scale metabolic model of an organism or community that the file does not name: 1329 reactions and 131 genes (part 5 of 7).

787. acyl-CoA thioesterase (C12:0)
   h2o + dodecanoyl-coa (n-c12:0coa) => H+ + CoA + dodecanoate (n-c12:0)  (cytosol)
   Genes: Acot7 or Acot11 or Acot13 or LOC100773433

788. fatty-acid biosynthesis (n-C14:0ACP)
   3 H+ + 2 NADPH + dodecanoyl-acp (n-c12:0acp) + malonyl coa c24h33n7o19p3s => h2o + co2 + 2 NADP+ + CoA + myristoyl-acp (n-c14:0acp)  (cytosol)
   Genes: Fasn

789. fatty-acyl-ACP hydrolase
   h2o + myristoyl-acp (n-c14:0acp) => H+ + tetradecanoate (n-c14:0) + acyl carrier protein  (cytosol)
   Genes: Fasn or Olah

790. fatty-acid biosynthesis (n-C16:0ACP)
   3 H+ + 2 NADPH + myristoyl-acp (n-c14:0acp) + malonyl coa c24h33n7o19p3s => h2o + co2 + 2 NADP+ + CoA + palmitoyl-acp (n-c16:0acp)  (cytosol)
   Genes: Fasn

791. fatty-acyl-ACP hydrolase
   h2o + palmitoyl-acp (n-c16:0acp) => H+ + hexadecanoate (n-c16:0) + acyl carrier protein  (cytosol)
   Genes: Fasn or Olah

792. fatty-acid biosynthesis (n-C18:0ACP)
   3 H+ + 2 NADPH + palmitoyl-acp (n-c16:0acp) + malonyl coa c24h33n7o19p3s => h2o + co2 + 2 NADP+ + CoA + octadecanoyl-acp (n-c18:0acp)  (cytosol)
   Genes: Fasn

793. Hexadecanoyl-[Acyl-Carrier Protein:Malonyl Coenzyme A C-Acyltransferase (Decarboxylating, Oxoacyl- And Enoyl-Reducing And Thioester-Hydrolysing) Fatty Acid Biosynthesis
   NADP+ + palmitoyl-acp (n-c16:0acp) => H+ + NADPH + trans-hexadec-2-enoyl-[acyl-carrier protein]  (cytosol)
   Genes: Fasn

794. Tetradecanoyl-[Acyl-Carrier Protein]:Malonyl Coenzyme A C-Acyltransferase (Decarboxylating, Oxoacyl- And Enoyl-Reducing And Thioester-Hydrolysing) Fatty Acid Biosynthesis
   NADP+ + myristoyl-acp (n-c14:0acp) => H+ + NADPH + trans-tetradec-2-enoyl-[acyl-carrier protein]  (cytosol)
   Genes: Fasn

795. Dodecanoyl-[Acyl-Carrier Protein]: Malonyl Coenzyme A C-Acyltransferase (Decarboxylating, Oxoacyl- And Enoyl-Reducing And Thioester-Hydrolysing) Fatty Acid Biosynthesis
   NADP+ + dodecanoyl-acp (n-c12:0acp) => H+ + NADPH + trans-dodec-2-enoyl-[acyl-carrier protein]  (cytosol)
   Genes: Fasn

796. Decanoyl-[Acyl-Carrier Protein]:Malonyl Coenzyme A C-Acyltransferase (Decarboxylating, Oxoacyl- And Enoyl-Reducing And Thioester-Hydrolysing) Fatty Acid Biosynthesis
   NADP+ + decanoyl-acp => H+ + NADPH + trans-dec-2-enoyl-[acyl-carrier protein]  (cytosol)
   Genes: Fasn

797. 3-oxoacyl-[acyl-carrier-protein] synthase (n-C6:0), EC 2.3.1.86
   H+ + malonyl-[acyl-carrier protein] + butyryl-acp (n-c4:0acp) => co2 + acyl carrier protein + 3-oxohexanoyl-[acyl-carrier protein]  (cytosol)
   Genes: Fasn

798. 3-oxoacyl-[acyl-carrier-protein] reductase (n-C6:0), EC 1.1.1.100, 2.3.1.-, 2.3.1.85
   H+ + NADPH + 3-oxohexanoyl-[acyl-carrier protein] => NADP+ + (r)-3-hydroxyhexanoyl-[acyl-carrier protein]  (cytosol)
   Genes: Fasn

799. (3R)-3-Hydroxybutanoyl-[Acyl-Carrier-Protein] Hydro-Lyase Fatty Acid Biosynthesis, EC 2.3.1.-, 2.3.1.85, 2.3.1.86
   (r)-3-hydroxyhexanoyl-[acyl-carrier protein] => h2o + trans-hex-2-enoyl-[acyl-carrier protein]  (cytosol)
   Genes: Fasn

800. enoyl-[acyl-carrier-protein] reductase (NADPH) (n-C6:0), EC 2.3.1.86
   H+ + NADPH + trans-hex-2-enoyl-[acyl-carrier protein] => NADP+ + hexanoyl-acp (n-c6:0acp)  (cytosol)
   Genes: Fasn

801. 3-oxoacyl-[acyl-carrier-protein] synthase (n-C8:0), EC 2.3.1.86
   H+ + malonyl-[acyl-carrier protein] + hexanoyl-acp (n-c6:0acp) => co2 + acyl carrier protein + 3-oxooctanoyl-[acyl-carrier protein]  (cytosol)
   Genes: Fasn

802. 3-oxoacyl-[acyl-carrier-protein] reductase (n-C8:0), EC 1.1.1.100, 2.3.1.-, 2.3.1.85
   H+ + NADPH + 3-oxooctanoyl-[acyl-carrier protein] => NADP+ + (r)-3-hydroxyoctanoyl-[acyl-carrier protein]  (cytosol)
   Genes: Fasn

803. 3-hydroxyacyl-[acyl-carrier-protein] dehydratase (n-C8:0), EC 2.3.1.-, 2.3.1.85, 2.3.1.86
   (r)-3-hydroxyoctanoyl-[acyl-carrier protein] => h2o + trans-Oct-2-enoyl-[acyl-carrier protein]  (cytosol)
   Genes: Fasn

804. enoyl-[acyl-carrier-protein] reductase (NADPH) (n-C8:0), EC 2.3.1.86
   H+ + NADPH + trans-Oct-2-enoyl-[acyl-carrier protein] => NADP+ + octanoyl-acp  (cytosol)
   Genes: Fasn

805. Octanoyl-[Acyl-Carrier Protein]:Malonyl Coenzyme A C-Acyltransferase (Decarboxylating, Oxoacyl- And Enoyl-Reducing And Thioester-Hydrolysing) Fatty Acid Biosynthesis
   NADP+ + octanoyl-acp => H+ + NADPH + trans-Oct-2-enoyl-[acyl-carrier protein]  (cytosol)
   Genes: Fasn

806. Hexanoyl-[Acyl-Carrier Protein]:Oxoacyl- And Enoyl-Reducing And Thioester-Hydrolysing) Fatty Acid Biosynthesis
   NADP+ + hexanoyl-acp (n-c6:0acp) => H+ + NADPH + trans-hex-2-enoyl-[acyl-carrier protein]  (cytosol)
   Genes: Fasn

807. Fatty-Acid Synthase
   H+ + malonyl-[acyl-carrier protein] + pentanoyl-acp => co2 + acyl carrier protein + 3-oxoheptanoyl-acp  (cytosol)
   Genes: Fasn

808. Fatty-Acid Synthase
   H+ + NADPH + 3-oxoheptanoyl-acp => NADP+ + 3-hydroxyheptanoyl-acp  (cytosol)
   Genes: Fasn

809. Fatty-Acid Synthase
   3-hydroxyheptanoyl-acp => h2o + (2e)-heptenoyl-acp  (cytosol)
   Genes: Fasn

810. Fatty-Acid Synthase
   H+ + NADPH + (2e)-heptenoyl-acp => NADP+ + heptanoyl-acp  (cytosol)
   Genes: Fasn

811. Fatty-Acid Synthase
   H+ + malonyl-[acyl-carrier protein] + heptanoyl-acp => co2 + acyl carrier protein + 3-oxononanoyl-acp  (cytosol)
   Genes: Fasn

812. Fatty-Acid Synthase
   H+ + NADPH + 3-oxononanoyl-acp => NADP+ + 3-hydroxynonanoyl-acp  (cytosol)
   Genes: Fasn

813. Fatty-Acid Synthase
   3-hydroxynonanoyl-acp => h2o + (2e)-nonenoyl-acp  (cytosol)
   Genes: Fasn

814. Fatty-Acid Synthase
   H+ + NADPH + (2e)-nonenoyl-acp => NADP+ + nonanoyl-acp  (cytosol)
   Genes: Fasn

815. Fatty-Acid Synthase
   H+ + malonyl-[acyl-carrier protein] + nonanoyl-acp => co2 + acyl carrier protein + 3-oxoundecanoyl-acp  (cytosol)
   Genes: Fasn

816. Fatty-Acid Synthase
   H+ + NADPH + 3-oxoundecanoyl-acp => NADP+ + 3-hydroxyundecanoyl-acp  (cytosol)
   Genes: Fasn

817. Fatty-Acid Synthase
   3-hydroxyundecanoyl-acp => h2o + (2e)-undecenoyl-acp  (cytosol)
   Genes: Fasn

818. Fatty-Acid Synthase
   H+ + NADPH + (2e)-undecenoyl-acp => NADP+ + undecanoyl-acp  (cytosol)
   Genes: Fasn

819. Fatty-Acid Synthase
   H+ + malonyl-[acyl-carrier protein] + undecanoyl-acp => co2 + acyl carrier protein + 3-oxotridecanoyl-acp  (cytosol)
   Genes: Fasn

820. Fatty-Acid Synthase
   H+ + NADPH + 3-oxotridecanoyl-acp => NADP+ + 3-hydroxytridecanoyl-acp  (cytosol)
   Genes: Fasn

821. Fatty-Acid Synthase
   3-hydroxytridecanoyl-acp => h2o + (2e)-tridecenoyl-acp  (cytosol)
   Genes: Fasn

822. Fatty-Acid Synthase
   H+ + NADPH + (2e)-tridecenoyl-acp => NADP+ + tridecanoyl-acp  (cytosol)
   Genes: Fasn

823. Oleoyl-[Acyl-Carrier-Protein] Hydrolase
   h2o + tridecanoyl-acp => tridecanoic acid + acyl carrier protein  (cytosol)
   Genes: Olah or Fasn

824. Fatty-Acid Synthase
   H+ + malonyl-[acyl-carrier protein] + tridecanoyl-acp => co2 + acyl carrier protein + 3-oxopentadecanoyl-acp  (cytosol)
   Genes: Fasn

825. Fatty-Acid Synthase
   H+ + NADPH + 3-oxopentadecanoyl-acp => NADP+ + 3-hydroxypentadecanoyl-acp  (cytosol)
   Genes: Fasn

826. Fatty-Acid Synthase
   3-hydroxypentadecanoyl-acp => h2o + (2e)-pentadecenoyl-acp  (cytosol)
   Genes: Fasn

827. Fatty-Acid Synthase
   H+ + NADPH + (2e)-pentadecenoyl-acp => NADP+ + pentadecanoyl-acp  (cytosol)
   Genes: Fasn

828. Oleoyl-[Acyl-Carrier-Protein] Hydrolase
   h2o + pentadecanoyl-acp => pentadecanoate c150 c15h29o2 + acyl carrier protein  (cytosol)
   Genes: Olah or Fasn

829. fatty-acid--CoA ligase
   atp c10h12n5o13p3 + CoA + pentadecanoate c150 c15h29o2 => amp c10h12n5o7p + diphosphate + pentadecanoyl coenzyme a  (cytosol)
   Genes: Acsl3

830. Palmitoyl Coenzyme A Hydrolase
   h2o + pentadecanoyl coenzyme a => H+ + CoA + pentadecanoate c150 c15h29o2  (cytosol)
   Genes: LOC100753222 or LOC100753824 or Acot7 or Baat or LOC100756541 or Them5 or Them4 or LOC100772859 or LOC100773433 or LOC118238884

831. Fatty-Acid Synthase
   H+ + malonyl-[acyl-carrier protein] + pentadecanoyl-acp => co2 + acyl carrier protein + 3-oxoheptadecanoyl-acp  (cytosol)
   Genes: Fasn

832. Fatty-Acid Synthase
   H+ + NADPH + 3-oxoheptadecanoyl-acp => NADP+ + 3-hydroxyheptadecanoyl-acp  (cytosol)
   Genes: Fasn

833. Fatty-Acid Synthase
   3-hydroxyheptadecanoyl-acp => h2o + (2e)-heptadecenoyl-acp  (cytosol)
   Genes: Fasn

834. Fatty-Acid Synthase
   H+ + NADPH + (2e)-heptadecenoyl-acp => NADP+ + heptadecanoyl-acp  (cytosol)
   Genes: Fasn

835. Oleoyl-[Acyl-Carrier-Protein] Hydrolase
   h2o + heptadecanoyl-acp => heptadecanoate c170 c17h33o2 + acyl carrier protein  (cytosol)
   Genes: Olah or Fasn

836. fatty-acid--CoA ligase
   atp c10h12n5o13p3 + CoA + heptadecanoate c170 c17h33o2 => amp c10h12n5o7p + diphosphate + heptadecanoyl coa  (cytosol)
   Genes: Acsl1 or Acsl3 or Acsbg1 or Acsl4 or Acsl6 or LOC100772169 or Acsbg2 or Acsl5 or LOC100773414 or Slc27a3

837. Palmitoyl Coenzyme A Hydrolase
   h2o + heptadecanoyl coa => H+ + CoA + heptadecanoate c170 c17h33o2  (cytosol)
   Genes: LOC100753222 or LOC100753824 or Acot7 or Baat or LOC100756541 or Them5 or Them4 or LOC100772859 or LOC100773433 or LOC118238884

838. Very-Long-Chain 3-Oxoacyl Coenzyme A Synthase
   H+ + malonyl coa c24h33n7o19p3s + heptadecanoyl coa => co2 + CoA + 3-oxononadecanoyl coenzyme a  (cytosol)
   Genes: Elovl5 or Elovl1 or Elovl4 or Elovl3 or Elovl7 or LOC100763438 or Elovl2

839. Very-Long-Chain 3-Oxoacyl Coenzyme A Reductase
   H+ + NADPH + 3-oxononadecanoyl coenzyme a => NADP+ + 3-hydroxynonadecanoyl coenzyme a  (cytosol)
   Genes: Hsd17b12

840. Very-Long-Chain (3R)-3-Hydroxyacyl Coenzyme A Dehydratase
   3-hydroxynonadecanoyl coenzyme a => h2o + (2e)-nonadecenoyl coenzyme a  (cytosol)
   Genes: Hacd3 or Higd2a or Hacd1 or Hacd4 or Hacd2

841. Very-Long-Chain Enoyl Coenzyme A Reductase
   H+ + NADPH + (2e)-nonadecenoyl coenzyme a => NADP+ + nonadecanoyl coenzyme a  (cytosol)
   Genes: Tecr or Tecrl

842. Fatty-Acid Synthase
   H+ + NADPH + 3-oxopentanoyl-acp => NADP+ + 3-hydroxypentanoyl-acp  (cytosol)
   Genes: Fasn

843. Fatty-Acid Synthase
   3-hydroxypentanoyl-acp => h2o + (2e)-pentenoyl-acp  (cytosol)
   Genes: Fasn

844. Fatty-Acid Synthase
   H+ + NADPH + (2e)-pentenoyl-acp => NADP+ + pentanoyl-acp  (cytosol)
   Genes: Fasn

845. 3-oxoacyl-[acyl-carrier-protein] reductase (n-C4:0), EC 1.1.1.100
   H+ + NADPH + acetoacetyl-acp => NADP+ + (r)-3-hydroxybutanoyl-[acyl-carrier protein]  (cytosol)
   Genes: Fasn

846. (3R)-3-Hydroxybutanoyl-[Acyl-Carrier-Protein] Hydro-Lyase Fatty Acid Biosynthesis, EC 4.2.1.58
   (r)-3-hydroxybutanoyl-[acyl-carrier protein] => h2o + but-2-enoyl-[acyl-carrier protein]  (cytosol)
   Genes: Fasn

847. enoyl-[acyl-carrier-protein] reductase (NADPH) (n-C4:0), EC 2.3.1.86
   H+ + NADPH + but-2-enoyl-[acyl-carrier protein] => NADP+ + butyryl-acp (n-c4:0acp)  (cytosol)
   Genes: Fasn

848. fatty acid biosynthesis (n-C8:0ACP), lumped reaction
   9 H+ + 6 NADPH + 3 malonyl coa c24h33n7o19p3s + acetyl-acp => 3 h2o + 3 co2 + 6 NADP+ + 3 CoA + octanoyl-acp  (cytosol)
   Genes: Fasn

849. Fatty Acyl Coenzyme A Synthase (N-C10:0CoA), EC 2.3.1.86
   3 H+ + 2 NADPH + octenoyl coenzyme a + malonyl coa c24h33n7o19p3s => h2o + co2 + 2 NADP+ + CoA + decanoyl-coa (n-c10:0coa)  (cytosol)
   Genes: Fasn or ((Fasn and LOC100763438) and Elovl5 and Elovl2)

850. acyl-CoA thioesterase (C10:0)
   h2o + decanoyl-coa (n-c10:0coa) => H+ + CoA + decanoate (n-c10:0)  (cytosol)
   Genes: Acot7 or Acot13 or Them4

851. fatty-acid--CoA ligase (n-C10:0)
   atp c10h12n5o13p3 + CoA + decanoate (n-c10:0) => amp c10h12n5o7p + diphosphate + decanoyl-coa (n-c10:0coa)  (cytosol)
   Genes: Acsl1 or Acsl3

852. Fatty-Acyl Coenzyme A Synthase (N-C12:0CoA), EC 2.3.1.86
   3 H+ + 2 NADPH + malonyl coa c24h33n7o19p3s + decanoyl-coa (n-c10:0coa) => h2o + co2 + 2 NADP+ + CoA + dodecanoyl-coa (n-c12:0coa)  (cytosol)
   Genes: Fasn or ((Fasn and LOC100763438) and Elovl5 and Elovl2)

853. Fatty Acyl Coenzyme A Synthase (N-C8:0CoA), Lumped Reaction, EC 2.3.1.86
   9 H+ + 6 NADPH + acetyl-coa + 3 malonyl coa c24h33n7o19p3s => 3 h2o + 3 co2 + 6 NADP+ + 3 CoA + octenoyl coenzyme a  (cytosol)
   Genes: Fasn

854. acyl-CoA thioesterase (C8:0)
   h2o + octenoyl coenzyme a => H+ + CoA + octanoate (n-c8:0)  (cytosol)
   Genes: Acot7 or Acot13

855. fatty-acid--CoA ligase (octanoate)
   atp c10h12n5o13p3 + CoA + octanoate (n-c8:0) => amp c10h12n5o7p + diphosphate + octenoyl coenzyme a  (cytosol)
   Genes: LOC100767739 or LOC100767354 or Acsm3 or Acsf2

856. GapFill-R03778
   acetyl-coa + octenoyl coenzyme a <=> CoA + 3-oxodecanoyl-coa  (cytosol)
   Genes: Hadhb or Scp2

857. GapFill-R04743
   NAD+ + (s)-3-hydroxydecanoyl-coa <=> H+ + NADH + 3-oxodecanoyl-coa  (cytosol)
   Genes: Ehhadh or Hadha or Hadh

858. Very-Long-Chain 3-Oxoacyl Coenzyme A Synthase
   H+ + malonyl coa c24h33n7o19p3s + cis,cis-11,14-eicosadienoyl-coa => co2 + CoA + 3-oxodocasa-cis,cis-13,16-dienoyl coenzyme a  (cytosol)
   Genes: Elovl5 or Elovl1 or Elovl4 or Elovl3 or Elovl7 or LOC100763438 or Elovl2

859. Very-Long-Chain 3-Oxoacyl Coenzyme A Reductase
   H+ + NADPH + 3-oxodocasa-cis,cis-13,16-dienoyl coenzyme a => NADP+ + (3s)-hydroxy-docasa-cis,cis-13,16-dienoyl coenzyme a  (cytosol)
   Genes: Hsd17b12

860. Very-Long-Chain (3R)-3-Hydroxyacyl Coenzyme A Dehydratase
   (3s)-hydroxy-docasa-cis,cis-13,16-dienoyl coenzyme a => h2o + trans,cis,cis-2,13,16-docasatrienoyl coenzyme a  (cytosol)
   Genes: Hacd3 or Higd2a or Hacd1 or Hacd4 or Hacd2

861. Very-Long-Chain Enoyl Coenzyme A Reductase
   H+ + NADPH + trans,cis,cis-2,13,16-docasatrienoyl coenzyme a => NADP+ + 13z,16z-docosadienoyl coenzyme a  (cytosol)
   Genes: Tecr or Tecrl

862. Long-Chain-Fatty-Acid Coenzyme A Ligase
   atp c10h12n5o13p3 + CoA + 13z,16z-docosadienoic acid <=> amp c10h12n5o7p + diphosphate + 13z,16z-docosadienoyl coenzyme a  (cytosol)
   Genes: Acsl4 or Acsbg1 or Acsl3 or Acsbg2 or Slc27a2 or Acsl1 or Acsl6 or Acsl5

863. Palmitoyl Coenzyme A Hydrolase
   h2o + 13z,16z-docosadienoyl coenzyme a => H+ + CoA + 13z,16z-docosadienoic acid  (cytosol)
   Genes: LOC100753222 or LOC100753824 or Acot7 or Baat or LOC100756541 or Them5 or Them4 or LOC100772859 or LOC100773433 or LOC118238884

864. b-ketoacyl synthetase (palmitate, n-C16:0), EC 2.3.1.41, 2.3.1.85
   20 H+ + 14 NADPH + acetyl-coa + 7 malonyl coa c24h33n7o19p3s => 6 h2o + 7 co2 + 14 NADP+ + 8 CoA + hexadecanoate (n-c16:0)  (cytosol)
   Genes: Fasn or (Fasn and LOC100763438) or Elovl5 or Elovl2

865. RE3103
   H+ + gamma-linolenoyl-coa + malonyl coa c24h33n7o19p3s => co2 + CoA + 3-oxo-dihomo-gama-linolenoyl-coa  (cytosol)
   Genes: Elovl4 or LOC100763438 or Elovl5 or Elovl2

866. RE3161
   H+ + linoleic coenzyme a + malonyl coa c24h33n7o19p3s => co2 + CoA + 3-oxoeicosa-cis,cis-11,14-dienoyl-coa  (cytosol)
   Genes: Elovl4 or LOC100763438 or Elovl5 or Elovl2

867. RE3162
   H+ + NADPH + 3-oxoeicosa-cis,cis-11,14-dienoyl-coa <=> NADP+ + (3s)-hydroxy-eicosa-cis,cis-11,14-dienoyl coenzyme a  (cytosol)

868. RE3163
   (3s)-hydroxy-eicosa-cis,cis-11,14-dienoyl coenzyme a <=> h2o + trans,cis,cis-2,11,14-eicosatrienoyl-coa  (cytosol)

869. Hydrolysis of Trans, Cis, Cis-2, 11, 14-Eicosatrienoyl Coenzyme A to Trans, Cis, Cis-2, 11, 14-Eicosatrienoic Acid
   h2o + trans,cis,cis-2,11,14-eicosatrienoyl-coa => H+ + CoA + trans,cis,cis-2,11,14-eicosatrienoic acid  (cytosol)
   Genes: LOC100753824 or Acot7 or Acot11 or Acot13

870. RE3165
   H+ + dihomo-gamma-linolenyl coenzyme a + malonyl coa c24h33n7o19p3s => co2 + CoA + 3-oxo-docosa-cis,cis,cis-10,13,16-trienoyl-coa  (cytosol)
   Genes: Elovl4 or LOC100763438 or Elovl5 or Elovl2

871. RE3166
   H+ + NADPH + 3-oxo-docosa-cis,cis,cis-10,13,16-trienoyl-coa <=> NADP+ + 3(s)-hydroxy-10,13,16-all-cis-docosatrienoyl-coa  (cytosol)

872. RE3167
   3(s)-hydroxy-10,13,16-all-cis-docosatrienoyl-coa <=> h2o + trans,cis,cis,cis-2,10,13,16-docosatetraenoyl-coa  (cytosol)

873. RE3168
   H+ + NADPH + trans,cis,cis,cis-2,10,13,16-docosatetraenoyl-coa <=> NADP+ + cis,cis,cis-10,13,16-docosatrienoyl-coa  (cytosol)

874. Long-Chain-Fatty-Acid Coenzyme A Ligase
   atp c10h12n5o13p3 + CoA + 10z,13z,16z-docosatriynoic acid <=> amp c10h12n5o7p + diphosphate + cis,cis,cis-10,13,16-docosatrienoyl-coa  (cytosol)
   Genes: Acsl4 or Acsbg1 or Acsl3 or Acsbg2 or Slc27a2 or Acsl1 or Acsl6 or Acsl5

875. Palmitoyl Coenzyme A Hydrolase
   h2o + cis,cis,cis-10,13,16-docosatrienoyl-coa => H+ + CoA + 10z,13z,16z-docosatriynoic acid  (cytosol)
   Genes: LOC100753222 or LOC100753824 or Acot7 or Baat or LOC100756541 or Them5 or Them4 or LOC100772859 or LOC100773433 or LOC118238884

876. acyl-CoA dehydrogenase (n-9,C18:1)
   FAD + 9-octadecenoyl-coa; cis-9-octadecenoyl-coa => FADH2 + (2E,9Z)-octadecadienoyl-CoA(4-)  (mitochondrion)
   Genes: Acadl or Acadvl or Acad9

877. acyl-CoA dehydrogenase (n-3,C18:3)
   FAD => FADH2  (mitochondrion)
   Genes: Acadl or Acadvl or Acad9

878. acyl-CoA oxidase (n-3,C20:4)
   o2 + eicosatetranoyl-coa; (8z,11z,14z,17z)-eicosatetraenoyl-coa => hydrogen peroxide + eicosa-2e,8z,11z,14z,17z-pentaenoyl-coa  (peroxisome)
   Genes: Acox1

879. 3-hydroxyacyl-CoA dehydratase (n-3,C20:4)
   h2o + eicosa-2e,8z,11z,14z,17z-pentaenoyl-coa <=> 3(s)-hydroxy-all-cis-8,11,14,17-eicosatetraenoyl-coa  (peroxisome)
   Genes: Hsd17b4 or Ehhadh

880. 3-hydroxyacyl-CoA dehydrogenase (n-3,C20:4)
   NAD+ + 3(s)-hydroxy-all-cis-8,11,14,17-eicosatetraenoyl-coa => H+ + NADH + 3-oxo-eicosa-8,11,14,17-all-cis-tetraenoyl-coa  (peroxisome)
   Genes: Hsd17b4 or Ehhadh

881. acetyl-CoA C-acyltransferase (n-3,C20:4)
   CoA + 3-oxo-eicosa-8,11,14,17-all-cis-tetraenoyl-coa => acetyl-coa + stearidonyl coenzyme a  (peroxisome)
   Genes: LOC100754813 or LOC100753943

882. peroxisomal acyl-CoA thioesterase (C18:4)
   h2o + stearidonyl coenzyme a => H+ + CoA + stearidonic acid c18:4, n-3  (peroxisome)
   Genes: Them5 or LOC100773433

883. fatty-acid--CoA ligase (n-C18:4)
   CoA + atp c10h12n5o13p3 + stearidonic acid c18:4, n-3 => diphosphate + amp c10h12n5o7p + stearidonyl coenzyme a  (peroxisome)
   Genes: Acsl1 or Acsl3 or Acsl4 or Acsl5 or Acsl6 or Acsbg1 or Acsbg2 or LOC100773414

884. acyl-CoA dehydrogenase (n-3,C22:5)
   clupanodonyl coa + FAD => FADH2 + 2-trans-7,10,13,16,19-all-cis-docosahexaenoyl-coa  (peroxisome)
   Genes: Acox1

885. 3-hydroxyacyl-CoA dehydratase (n-3,C22:5)
   h2o + 2-trans-7,10,13,16,19-all-cis-docosahexaenoyl-coa <=> 3(s)-hydroxy-docosa-7,10,13,16,19-all-cis-pentaenoyl-coa  (peroxisome)
   Genes: Hsd17b4 or Ehhadh

886. 3-hydroxyacyl-CoA dehydrogenase (n-3,C22:5)
   NAD+ + 3(s)-hydroxy-docosa-7,10,13,16,19-all-cis-pentaenoyl-coa => H+ + NADH + 3-oxo-docosa-7,10,13,16,19-all-cis-pentaenoyl-coa  (peroxisome)
   Genes: Hsd17b4 or Ehhadh

887. acetyl-CoA C-acyltransferase (n-3,C22:5)
   CoA + 3-oxo-docosa-7,10,13,16,19-all-cis-pentaenoyl-coa => acetyl-coa + timnodonyl coenzyme a  (peroxisome)
   Genes: LOC100754813 or LOC100753943

888. acyl-CoA oxidase (n-3,C20:5)
   o2 + timnodonyl coenzyme a => hydrogen peroxide + (2Z,5Z,8Z,11Z,14Z,17Z)-eicosahexaenoyl-CoA  (peroxisome)
   Genes: Acox1

889. 3-hydroxyacyl-CoA dehydratase (n-3,C20:5)
   h2o + (2Z,5Z,8Z,11Z,14Z,17Z)-eicosahexaenoyl-CoA <=> (S)-3-hyroxy-(5Z,8Z,11Z,14Z,17Z)-eicosapentaenoyl-CoA  (peroxisome)
   Genes: Hsd17b4 or Ehhadh

890. 3-hydroxyacyl-CoA dehydrogenase (n-3,C20:5)
   NAD+ + (S)-3-hyroxy-(5Z,8Z,11Z,14Z,17Z)-eicosapentaenoyl-CoA => H+ + NADH + 3-oxo-(5Z,8Z,11Z,14Z,17Z)-eicosapentaenoyl-CoA  (peroxisome)
   Genes: Hsd17b4 or Ehhadh

891. acetyl-CoA C-acyltransferase (n-3,C20:5)
   CoA + 3-oxo-(5Z,8Z,11Z,14Z,17Z)-eicosapentaenoyl-CoA => acetyl-coa + (3z,6z,9z,12z,15z)-octadecapentaenoyl-coa (c18:5 fatty acyl-coa, derived from c20:5)  (peroxisome)
   Genes: LOC100754813 or LOC100753943

892. Dodecenoyl-CoA isomerase (n-3,C18:5)
   (2Z,6Z,9Z,12Z,15Z)-octadecapentenoyl-CoA <=> (3z,6z,9z,12z,15z)-octadecapentaenoyl-coa (c18:5 fatty acyl-coa, derived from c20:5)  (peroxisome)
   Genes: Eci2 or Ehhadh

893. Beta oxidation of fatty acid
   h2o + CoA + NAD+ + (3z,6z,9z,12z,15z)-octadecapentaenoyl-coa (c18:5 fatty acyl-coa, derived from c20:5) => H+ + acetyl-coa + NADH + (4Z,7Z,10Z,13Z)-hexadecatetraenoyl-CoA  (peroxisome)
   Genes: Hsd17b4 or (Ehhadh and Scp2) or LOC100753943 or LOC100754813

894. Beta Oxidation of Long Chain Fatty Acid
   h2o + CoA + NAD+ + timnodonyl coenzyme a => H+ + acetyl-coa + NADH + stearidonyl coenzyme a  (peroxisome)
   Genes: (Hsd17b4 or Ehhadh) and (Scp2 or LOC100753943 or LOC100754813)

895. acyl-CoA oxidase (n-6,C24:4)
   o2 + tetracosatetraenoyl coenzyme a => hydrogen peroxide + 2-trans-9,12,15,18-all-cis-tetracosapentaenoyl-coa  (peroxisome)
   Genes: Acox1

896. 3-hydroxyacyl-CoA dehydratase (n-6,C24:4)
   h2o + 2-trans-9,12,15,18-all-cis-tetracosapentaenoyl-coa <=> 3(s)-hydroxy-tetracosa-12,15,18,21-all-cis-tetraenoyl-coa  (peroxisome)
   Genes: Hsd17b4 or Ehhadh

897. 3-hydroxyacyl-CoA dehydrogenase (n-6,C24:4)
   NAD+ + 3(s)-hydroxy-tetracosa-12,15,18,21-all-cis-tetraenoyl-coa => H+ + NADH + 3-oxo-tetracosa-9,12,15,18-all-cis-tetraenoyl-coa  (peroxisome)
   Genes: Hsd17b4 or Ehhadh

898. acetyl-CoA C-acyltransferase (n-6,C24:4)
   CoA + 3-oxo-tetracosa-9,12,15,18-all-cis-tetraenoyl-coa => acetyl-coa + adrenyl coenzyme a  (peroxisome)
   Genes: LOC100754813 or LOC100753943

899. acyl-CoA oxidase (n-6,C24:5)
   o2 + tetracosapentaenoyl coenzyme a, n-6 => hydrogen peroxide + (6Z,9Z,12Z,15Z)-tetracosahexaenoyl-CoA  (peroxisome)
   Genes: Acox1

900. 3-hydroxyacyl-CoA dehydratase (n-6,C24:5)
   h2o + (6Z,9Z,12Z,15Z)-tetracosahexaenoyl-CoA <=> (S)-3-hydroxy-(6Z,9Z,12Z,15Z,18Z)-tetracosapentaenoyl-CoA  (peroxisome)
   Genes: Hsd17b4 or Ehhadh

901. 3-hydroxyacyl-CoA dehydrogenase (n-6,C24:5)
   NAD+ + (S)-3-hydroxy-(6Z,9Z,12Z,15Z,18Z)-tetracosapentaenoyl-CoA => H+ + NADH + (6Z,9Z,12Z,15Z,18Z)-3-oxotetracosapentaenoyl-CoA(4-)  (peroxisome)
   Genes: Hsd17b4 or Ehhadh

902. acetyl-CoA C-acyltransferase (n-6,C24:5)
   CoA + (6Z,9Z,12Z,15Z,18Z)-3-oxotetracosapentaenoyl-CoA(4-) => acetyl-coa + docosa-4,7,10,13,16-pentaenoyl coenzyme a  (peroxisome)
   Genes: LOC100754813 or LOC100753943

903. acyl-CoA oxidase (n-3,C24:6)
   o2 + tetracosahexaenoyl coenzyme a => hydrogen peroxide + coa molecule that has a modified version of the same 24-carbon fatty acid, with a hydroxyl group added at the third carbon position  (peroxisome)
   Genes: Acox1

904. 3-hydroxyacyl-CoA dehydratase (n-3,C24:6)
   h2o + coa molecule that has a modified version of the same 24-carbon fatty acid, with a hydroxyl group added at the third carbon position <=> (3s)-hydroxy-tetracosa-6,9,12,15,18,21-all-cis-hexaenoyl coenzyme a  (peroxisome)
   Genes: Hsd17b4 or Ehhadh

905. 3-hydroxyacyl-CoA dehydrogenase (n-3,C24:6)
   NAD+ + (3s)-hydroxy-tetracosa-6,9,12,15,18,21-all-cis-hexaenoyl coenzyme a => H+ + NADH + 3-oxo-(6Z,9Z,12Z,15Z,18Z,21Z)-tetracosahexaenoyl-CoA  (peroxisome)
   Genes: Hsd17b4 or Ehhadh

906. acetyl-CoA C-acyltransferase (n-3,C24:6)
   CoA + 3-oxo-(6Z,9Z,12Z,15Z,18Z,21Z)-tetracosahexaenoyl-CoA => acetyl-coa + cervonyl coenzyme a  (peroxisome)
   Genes: LOC100754813 or LOC100753943

907. acyl-CoA oxidase (n-3,C22:6)
   o2 + cervonyl coenzyme a => hydrogen peroxide + (2E,4Z,7Z,10Z,13Z,16Z,19Z)-docosaheptaenoyl-coenzyme A  (peroxisome)
   Genes: Acox1

908. 3-hydroxyacyl-CoA dehydratase (n-3,C22:6)
   h2o + (2E,4Z,7Z,10Z,13Z,16Z,19Z)-docosaheptaenoyl-coenzyme A <=> 3(s)-hydroxy-docosa-7,10,13,16-all-cis-tetraenoyl-coa  (peroxisome)
   Genes: Hsd17b4 or Ehhadh

909. 3-hydroxyacyl-CoA dehydrogenase (n-3,C22:6)
   NAD+ + 3(s)-hydroxy-docosa-7,10,13,16-all-cis-tetraenoyl-coa => H+ + NADH + (7Z,10Z,13Z,16Z)-3-oxodocosatetraenoyl-CoA(4-)  (peroxisome)
   Genes: Hsd17b4 or Ehhadh

910. acetyl-CoA C-acyltransferase (n-3,C22:6)
   CoA + (7Z,10Z,13Z,16Z)-3-oxodocosatetraenoyl-CoA(4-) => acetyl-coa + timnodonyl coenzyme a  (peroxisome)
   Genes: LOC100754813 or LOC100753943

911. acyl-CoA oxidase (n-C26:0)
   o2 + hexacosanoyl coa n c260coa c47h82n7o17p3s => hydrogen peroxide + trans-2,3-dehydrohexacosanoyl-coa  (peroxisome)
   Genes: Acox1

912. 3-hydroxyacyl-CoA dehydratase (n-C26:0)
   h2o + trans-2,3-dehydrohexacosanoyl-coa <=> 3-hydroxyhexacosanoyl coa  (peroxisome)
   Genes: Hsd17b4 or Ehhadh

913. acetyl-CoA C-acyltransferase (n-C26:0)
   CoA + 3-hydroxyhexacosanoyl coa => acetyl-coa + Lignoceroyl coenzyme A  (peroxisome)
   Genes: LOC100754813 or LOC100753943

914. acyl-CoA oxidase (n-C24:0)
   o2 + Lignoceroyl coenzyme A => hydrogen peroxide + (2e)-tetracosenoyl-coa  (peroxisome)
   Genes: Acox1

915. 3-hydroxyacyl-CoA dehydratase (n-C24:0)
   h2o + (2e)-tetracosenoyl-coa <=> 3-hydroxytetracosanoyl-coa  (peroxisome)
   Genes: Hsd17b4 or Ehhadh

916. 3-hydroxyacyl-CoA dehydrogenase (n-C24:0)
   NAD+ + 3-hydroxytetracosanoyl-coa => H+ + NADH + 3-oxotetracosanoyl-coa  (peroxisome)
   Genes: Hsd17b4 or Ehhadh

917. acetyl-CoA C-acyltransferase (n-C24:0)
   CoA + 3-oxotetracosanoyl-coa => acetyl-coa + docosanoyl coenzyme a  (peroxisome)
   Genes: LOC100754813 or LOC100753943

918. acyl-CoA oxidase (n-C22:0)
   o2 + docosanoyl coenzyme a => hydrogen peroxide + (2e)-docosenoyl coenzyme a  (peroxisome)
   Genes: Acox1

919. 3-hydroxyacyl-CoA dehydratase (n-C22:0)
   h2o + (2e)-docosenoyl coenzyme a <=> 3-hydroxydocosanoyl-coa (4-)  (peroxisome)
   Genes: Hsd17b4 or Ehhadh

920. 3-hydroxyacyl-CoA dehydrogenase (n-C22:0)
   NAD+ + 3-hydroxydocosanoyl-coa (4-) => H+ + NADH + 3-oxodocosanoyl-coa(4-)  (peroxisome)
   Genes: Hsd17b4 or Ehhadh

921. acetyl-CoA C-acyltransferase (n-C22:0)
   CoA + 3-oxodocosanoyl-coa(4-) => acetyl-coa + arachidyl coenzyme a  (peroxisome)
   Genes: LOC100754813 or LOC100753943

922. acyl-CoA oxidase (n-C20:0)
   o2 + arachidyl coenzyme a => hydrogen peroxide + trans-2-icosenoyl-CoA(4-)  (peroxisome)
   Genes: Acox1

923. 3-hydroxyacyl-CoA dehydratase (n-C20:0)
   h2o + trans-2-icosenoyl-CoA(4-) <=> 3-hydroxyeicosanoyl-coa (4-)  (peroxisome)
   Genes: Hsd17b4 or Ehhadh

924. 3-hydroxyacyl-CoA dehydrogenase (n-C20:0)
   NAD+ + 3-hydroxyeicosanoyl-coa (4-) => H+ + NADH + 3-oxoicosanoyl-coa(4-)  (peroxisome)
   Genes: Hsd17b4 or Ehhadh

925. acetyl-CoA C-acyltransferase (n-C20:0)
   CoA + 3-oxoicosanoyl-coa(4-) => acetyl-coa + stearoyl-coa (n-c18:0coa)  (peroxisome)
   Genes: LOC100754813 or LOC100753943

926. acyl-CoA oxidase (n-C18:0)
   o2 + stearoyl-coa (n-c18:0coa) => hydrogen peroxide + trans-octadec-2-enoyl-coa  (peroxisome)
   Genes: Acox1

927. peroxisomal acyl-CoA thioesterase (C18:12)
   h2o + trans-octadec-2-enoyl-coa => H+ + CoA + elaidate  (peroxisome)
   Genes: Them5 or LOC100773433

928. fatty-acid--CoA ligase (n-C18:13)
   CoA + atp c10h12n5o13p3 + elaidate => diphosphate + amp c10h12n5o7p + trans-octadec-2-enoyl-coa  (peroxisome)
   Genes: Acsl1 or Acsl3 or Acsl4 or Acsl5 or Acsl6 or Acsbg1 or Acsbg2 or LOC100773414

929. 3-hydroxyacyl-CoA dehydratase (n-C18:0)
   h2o + trans-octadec-2-enoyl-coa <=> 3-hydroxyoctadecanoyl-coa(4-)  (peroxisome)
   Genes: Hsd17b4 or Ehhadh

930. 3-hydroxyacyl-CoA dehydrogenase (n-C18:0)
   NAD+ + 3-hydroxyoctadecanoyl-coa(4-) => H+ + NADH + 3-oxooctadecanoyl-coa(4-)  (peroxisome)
   Genes: Hsd17b4 or Ehhadh

931. acetyl-CoA C-acyltransferase (n-C18:0)
   CoA + 3-oxooctadecanoyl-coa(4-) => acetyl-coa + palmitoyl-coa (n-c16:0coa)  (peroxisome)
   Genes: LOC100754813 or LOC100753943

932. acyl-CoA oxidase (n-C16:0)
   o2 + palmitoyl-coa (n-c16:0coa) => hydrogen peroxide + trans-hexadec-2-enoyl-coa  (peroxisome)
   Genes: Acox1

933. 3-hydroxyacyl-CoA dehydratase (n-C16:0)
   h2o + trans-hexadec-2-enoyl-coa <=> (s)-3-hydroxyhexadecanoyl-coa  (peroxisome)
   Genes: Ehhadh

934. 3-hydroxyacyl-CoA dehydrogenase (n-C16:0)
   NAD+ + (s)-3-hydroxyhexadecanoyl-coa => H+ + NADH + 3-oxohexadecanoyl-coa  (peroxisome)
   Genes: Hsd17b4 or Ehhadh

935. acetyl-CoA C-acyltransferase (n-C16:0), EC 2.3.1.155, 2.3.1.16, 2.3.1.9
   CoA + 3-oxohexadecanoyl-coa => acetyl-coa + tetradecanoyl-coa (n-c14:0coa)  (peroxisome)
   Genes: LOC100754813 or LOC100753943

936. acyl-CoA oxidase (n-C14:0)
   o2 + tetradecanoyl-coa (n-c14:0coa) => hydrogen peroxide + (2e)-tetradecenoyl coenzyme a  (peroxisome)
   Genes: Acox3 or Acox1

937. 3-hydroxyacyl-CoA dehydratase (n-C14:0)
   h2o + (2e)-tetradecenoyl coenzyme a <=> (s)-3-hydroxytetradecanoyl-coa  (peroxisome)
   Genes: Hsd17b4 or Ehhadh

938. 3-hydroxyacyl-CoA dehydrogenase (n-C14:0)
   NAD+ + (s)-3-hydroxytetradecanoyl-coa => H+ + NADH + 3-oxotetradecanoyl-coa  (peroxisome)
   Genes: Hsd17b4 or Ehhadh

939. acetyl-CoA C-acyltransferase (n-C14:0), EC 2.3.1.16, 2.3.1.9
   CoA + 3-oxotetradecanoyl-coa => acetyl-coa + dodecanoyl-coa (n-c12:0coa)  (peroxisome)
   Genes: LOC100754813 or LOC100753943

940. acyl-CoA oxidase (n-C12:0)
   o2 + dodecanoyl-coa (n-c12:0coa) => hydrogen peroxide + trans-dodec-2-enoyl-coa  (peroxisome)
   Genes: Acox3 or Acox1

941. 3-hydroxyacyl-CoA dehydratase (n-C12:0)
   h2o + trans-dodec-2-enoyl-coa <=> (s)-3-hydroxydodecanoyl-coa  (peroxisome)
   Genes: Ehhadh

942. 3-hydroxyacyl-CoA dehydrogenase (n-C12:0)
   NAD+ + (s)-3-hydroxydodecanoyl-coa => H+ + NADH + 3-oxododecanoyl-coa  (peroxisome)
   Genes: Hsd17b4 or Ehhadh

943. acetyl-CoA C-acyltransferase (n-C12:0), EC 2.3.1.9
   CoA + 3-oxododecanoyl-coa => acetyl-coa + decanoyl-coa (n-c10:0coa)  (peroxisome)
   Genes: LOC100754813 or LOC100753943

944. peroxisomal acyl-CoA thioesterase (C10:0)
   h2o + decanoyl-coa (n-c10:0coa) => H+ + CoA + decanoate (n-c10:0)  (peroxisome)
   Genes: Them5 or LOC100773433

945. Fatty acid CoA ligase decanoate peroxisomal, EC 6.2.1.3
   CoA + atp c10h12n5o13p3 + decanoate (n-c10:0) <=> diphosphate + amp c10h12n5o7p + decanoyl-coa (n-c10:0coa)  (peroxisome)
   Genes: Mecr

946. acyl-CoA oxidase (n-C10:0)
   o2 + decanoyl-coa (n-c10:0coa) => hydrogen peroxide + trans-dec-2-enoyl-coa  (peroxisome)
   Genes: Acox3 or Acox1

947. Dodecenoyl-CoA isomerase (n-6,C10:1)
   trans-dec-2-enoyl-coa <=> trans-3-decenoyl-CoA  (peroxisome)
   Genes: Eci2 or Ehhadh

948. 2,4 Dienoyl-CoA reductase (n-6,C10:1)
   H+ + NADPH + 2-trans-4-cis-decadienoyl-coa <=> NADP+ + trans-3-decenoyl-CoA  (peroxisome)
   Genes: Decr2 or Pecr

949. 3-hydroxyacyl-CoA dehydratase (n-C10:0)
   h2o + trans-dec-2-enoyl-coa <=> (s)-3-hydroxydecanoyl-coa  (peroxisome)
   Genes: Ehhadh

950. (S)-Hydroxydecanoyl-CoA:NAD+ oxidoreductase Fatty acid elongation in mitochondria / Fatty acid metabolism EC:1.1.1.211 EC:1.1.1.35
   NAD+ + (s)-3-hydroxydecanoyl-coa => H+ + NADH + 3-oxodecanoyl-coa  (peroxisome)
   Genes: Ehhadh

951. acetyl-CoA C-acyltransferase (n-C10:0), EC 2.3.1.16, 2.3.1.9
   CoA + 3-oxodecanoyl-coa => acetyl-coa + octanoyl-coa (n-c8:0coa)  (peroxisome)
   Genes: LOC100754813 or LOC100753943

952. acyl-CoA oxidase (n-C8:0)
   o2 + octanoyl-coa (n-c8:0coa) => hydrogen peroxide + (2e)-octenoyl coenzyme a  (peroxisome)
   Genes: Acox1

953. 3-hydroxyacyl-CoA dehydratase (n-C8:0)
   h2o + (2e)-octenoyl coenzyme a <=> (s)-3-hydroxyoctanoyl-coa  (peroxisome)
   Genes: Hsd17b4 or Ehhadh

954. 3-hydroxyacyl-CoA dehydrogenase (n-C8:0)
   NAD+ + (s)-3-hydroxyoctanoyl-coa => H+ + NADH + 3-oxo-octanoyl coenzyme a  (peroxisome)
   Genes: Hsd17b4 or Ehhadh

955. acetyl-CoA C-acyltransferase (n-C8:0)
   CoA + 3-oxo-octanoyl coenzyme a => acetyl-coa + hexanoyl-coa (n-c6:0coa)  (peroxisome)
   Genes: LOC100754813 or LOC100753943

956. acyl-CoA oxidase (n-C6:0)
   o2 + hexanoyl-coa (n-c6:0coa) => hydrogen peroxide + trans-hex-2-enoyl-coa  (peroxisome)
   Genes: Acox1

957. 3-hydroxyacyl-CoA dehydratase (n-C6:0)
   h2o + trans-hex-2-enoyl-coa <=> (S)-3-Hydroxyhexanoyl-CoA  (peroxisome)
   Genes: Hsd17b4 or Ehhadh

958. 3-hydroxyacyl-CoA dehydrogenase (n-C6:0)
   NAD+ + (S)-3-Hydroxyhexanoyl-CoA => H+ + NADH + 3-oxohexanoyl-coa  (peroxisome)
   Genes: Hsd17b4 or Ehhadh

959. acetyl-CoA C-acyltransferase (n-C6:0)
   CoA + 3-oxohexanoyl-coa => acetyl-coa + butanoyl-coa  (peroxisome)
   Genes: LOC100754813 or LOC100753943

960. Butanoyl-CoA:oxygen 2-oxidoreductase
   o2 + butanoyl-coa => hydrogen peroxide + crotonoyl-coa  (peroxisome)
   Genes: Acox1

961. peroxisomal acyl-CoA thioesterase (C8:0)
   h2o + octanoyl-coa (n-c8:0coa) => H+ + CoA + octanoate (n-c8:0)  (peroxisome)
   Genes: LOC100761464 or Acot7 or LOC100773433 or LOC100773723

962. fatty-acid--CoA ligase (n-C8:0)
   CoA + atp c10h12n5o13p3 + octanoate (n-c8:0) => diphosphate + amp c10h12n5o7p + octanoyl-coa (n-c8:0coa)  (peroxisome)
   Genes: LOC100767739 or LOC100767354 or Acsm3 or Acsf2

963. peroxisomal acyl-CoA thioesterase (C16:0), EC 3.1.2.2, 3.1.2.22
   h2o + palmitoyl-coa (n-c16:0coa) => H+ + CoA + hexadecanoate (n-c16:0)  (peroxisome)
   Genes: LOC100761464 or LOC100772859 or LOC100773723 or LOC100753522 or LOC100753222 or Ppt1 or Ppt2

964. fatty-acid--CoA ligase (n-C16:0)
   CoA + atp c10h12n5o13p3 + hexadecanoate (n-c16:0) => diphosphate + amp c10h12n5o7p + palmitoyl-coa (n-c16:0coa)  (peroxisome)
   Genes: Acsl1 or Acsl3 or Acsbg1 or Acsl4 or Acsl6 or LOC100772169 or Acsbg2 or Acsl5 or LOC100773414 or Slc27a3

965. peroxisomal acyl-CoA thioesterase (C18:0)
   h2o + stearoyl-coa (n-c18:0coa) => H+ + CoA + octadecanoate (n-c18:0)  (peroxisome)
   Genes: LOC100761464 or LOC100772859 or LOC100773723 or LOC100753522 or LOC100773433 or Baat

966. fatty-acid--CoA ligase (n-C18:0)
   CoA + atp c10h12n5o13p3 + octadecanoate (n-c18:0) => diphosphate + amp c10h12n5o7p + stearoyl-coa (n-c18:0coa)  (peroxisome)
   Genes: Acsl1 or Acsl3 or Acsl4 or Acsl5 or Acsl6 or Acsbg1 or Acsbg2 or LOC100773414

967. peroxisomal acyl-CoA thioesterase (C20:0)
   h2o + arachidyl coenzyme a => H+ + CoA + arachidate  (peroxisome)
   Genes: LOC100761464 or LOC100772859 or LOC100773723 or LOC100753522 or Ppt1 or LOC100773433

968. fatty-acid--CoA ligase (n-C20:0)
   CoA + atp c10h12n5o13p3 + arachidate => diphosphate + amp c10h12n5o7p + arachidyl coenzyme a  (peroxisome)
   Genes: Acsl1 or Acsl3 or Acsl4 or Acsl5 or Acsl6 or Acsbg2 or LOC100773414

969. peroxisomal acyl-CoA thioesterase (C22:0)
   h2o + docosanoyl coenzyme a => H+ + CoA + behenate, docosanoate  (peroxisome)
   Genes: LOC100761464 or LOC100772859 or LOC100773723 or LOC100753522 or LOC100773433 or Baat

970. fatty-acid--CoA ligase (n-C22:0)
   CoA + atp c10h12n5o13p3 + behenate, docosanoate => diphosphate + amp c10h12n5o7p + docosanoyl coenzyme a  (peroxisome)
   Genes: Acsl1 or Acsl3 or Slc27a2 or Slc27a2 or Acsl4 or Acsl6 or LOC100772169 or Acsbg2 or Acsl5 or LOC100773414

971. acyl-coenzyme A thioesterase (n-C18:1CoA)
   h2o + 9-octadecenoyl-coa; cis-9-octadecenoyl-coa => H+ + CoA + octadecenoate (n-c18:1)  (cytosol)
   Genes: Acot7 or Acot11 or Acot13 or Acot12 or Them4

972. C181 fatty acid activation
   atp c10h12n5o13p3 + CoA + octadecenoate (n-c18:1) => amp c10h12n5o7p + diphosphate + octadecenoyl-coa (n-c18:1coa)  (cytosol)
   Genes: Acsl1 or Acsl3 or Acsbg1 or Acsl4 or Acsl6 or LOC100772169 or Acsbg2 or Acsl5 or LOC100773414 or Slc27a3

973. mitochondrial acyl-CoA thioesterase (C18:1)
   h2o + 9-octadecenoyl-coa; cis-9-octadecenoyl-coa => CoA + H+ + octadecenoate (n-c18:1); cis-9-octadecenoate  (mitochondrion)
   Genes: Acot7 or Acot11 or Acot13 or Them4 or Them5

974. C160 transport into the mitochondria
   L-Palmitoylcarnitine [cytosol] => L-Palmitoylcarnitine [mitochondrion]
   Genes: Slc25a20

975. Beta oxidation of fatty acid
   c8:1fatty acyl-carnitine, derived from c18:4 [peroxisome] => c8:1fatty acyl-carnitine, derived from c18:4 [cytosol]

976. Beta oxidation of fatty acid
   c8:1fatty acyl-carnitine, derived from c18:4 [cytosol] => c8:1fatty acyl-carnitine, derived from c18:4 [mitochondrion]
   Genes: Slc25a20

977. carnitine O-acetyltransferase, endolasmic reticulum, EC 2.3.1.7
   acetyl-coa + l-carnitine <=> CoA + o acetylcarnitine c9h17no4  (endoplasmic reticulum)
   Genes: Crat

978. fatty acyl-CoA desaturase (n-C22:5CoA -> n-C22:6CoA)
   o2 + H+ + NADH + clupanodonyl coa => 2 h2o + NAD+ + cervonyl coenzyme a  (peroxisome)
   Genes: Fads2 or Fads3

979. 2,6 dimethylheptanoyl crn transport
   2,6 dimethylheptanoyl carnitine [cytosol] => 2,6 dimethylheptanoyl carnitine [mitochondrion]
   Genes: Slc25a20

980. carnitine fatty-acyl transferase (2,6 dimethylheptanoly carnitine)
   CoA + 2,6 dimethylheptanoyl carnitine => l-carnitine + 2,6 dimethylheptanoyl-coa  (mitochondrion)
   Genes: Cpt2

981. Absorption Or Uptake of 13-Docosenoic Acid into Cells
   atp c10h12n5o13p3 [cytosol] + CoA [cytosol] + 13z)-13-docosenoic acid [extracellular space] => amp c10h12n5o7p [cytosol] + diphosphate [cytosol] + Docosenoyl-CoA [cytosol]
   Genes: Slc27a1 or Slc27a2 or Slc27a3 or Slc27a4 or Slc27a5 or Slc27a6

982. fatty-acid--CoA ligase (n-C18:12)
   CoA + atp c10h12n5o13p3 + trans-vaccenate => diphosphate + amp c10h12n5o7p + cis-vaccenoyl CoA  (peroxisome)
   Genes: Acsl1 or Acsl3 or Acsl4 or Acsl5 or Acsl6 or Acsbg1 or Acsbg2 or LOC100773414

Subsystem: FATTY ACID METABOLISM